iCZ843_M_2 (abzuniga22/gem3): Polyamine metabolism
Organism: an organism or community that the file does not name
4 reactions and 5 genes.
The model file names no subsystems; reactions are grouped by the subsystem or pathway that their identifiers have in BiGG, VMH, KEGG or MetaCyc, so a group may be only a fragment of its pathway.

reaction | equation | compartment | EC | gene rule | PMID
AGDI: agmatine deiminase, mitochondria | Agmatine + H+ + H2O => N-carbamoylputrescine + Ammonium | mitochondrion | 3.5.3.12 | maker_Scaffold_132-augustus-gene-0.45 | -
CMPA: N-carbamoylputrescine amidase | N-carbamoylputrescine + H+ + H2O => CO2 + Ammonium + Putrescine | mitochondrion | 3.5.1.53 | genemark_Scaffold_132-abinit-gene-0.5 | -
PTOR: putrescine:oxygen oxidoreductase | H2O + O2 + Putrescine <=> 4-Aminobutanal + Hydrogen peroxide + Ammonium | mitochondrion | 1.4.3.10, 1.4.3.22, 1.4.3.6 | (maker_Scaffold_732-augustus-gene-0.46) or (maker_Scaffold_228-augustus-gene-0.53) | -
ORDCh: ornithine decarboxylase, chloroplast | H+ + L-Ornithine => CO2 + Putrescine | chloroplast | 4.1.1.17 | maker_Scaffold_76-augustus-gene-0.263 | -